One subsystem of 1196162.3 (emmamglass/PATHGENN), a genome-scale metabolic model of Listeria monocytogenes serotype 4b str. 10-0809: 10 reactions and 39 genes.
The model file names no subsystems; reactions are grouped by the subsystem or pathway that their identifiers have in BiGG, VMH, KEGG or MetaCyc, so a group may be only a fragment of its pathway.
Gene identifiers with a prefix, such as lmn:LM5578_2298, appear to be sequence matches in KEGG and can belong to other species.

1. Protein-N(pai)-phosphohistidine:sugar N(pai)-phosphotransferase, EC 2.7.1.69
   Dulcose + Protein N-pros-phosphohistidine ⇌ Galactitol 1-phosphate + Protein histidine  (cytosol)
   Genes: lmn:LM5578_2298 or lmo:lmo2097 or lmf:LMOf2365_0532 or lmf:LMOf2365_0537 or lmf:LMOf2365_0536 or lmf:LMOf2365_2647 or lmo:lmo2666 or lmf:LMOf2365_2130 or lmo:lmo2665

2. Protein-N(pai)-phosphohistidine:sugar N(pai)-phosphotransferase, EC 2.7.1.69
   beta-Lactose + Protein N-pros-phosphohistidine ⇌ Lactose-6-phosphate + Protein histidine  (cytosol)
   Genes: lje:BUE77_05060 or lct:BI355_1205 or ssch:LH95_06735 or sri:SELR_04240 or liv:LIV_0816 or schr:DWB92_03165 or ssb:SSUBM407_0887 or ssv:SSU98_1049 or seri:SERIO_v1c00550 or eft:M395_00605 or eat:EAT1b_1051 or lmoe:BN418_1054 or csb:CLSA_c41100 or erm:EYR00_14535 or spat:A0O21_01305 or ssch:LH95_06740

3. Protein-N(Pai)-Phosphohistidine:D-Galactosamine N(Pai)-Phosphotransferase, EC 2.7.1.69
   D-Chondrosamine + Protein N-pros-phosphohistidine ⇌ D-Galactosamine 6-phosphate + Protein histidine  (cytosol)
   Genes: ppe:PEPE_0171

4. Sucrose Alpha-Glucohydrolase, EC 3.2.1.10, 3.2.1.20, 3.2.1.26
   Sucrose + H2O ⇌ D-Fructose + ALPHA-D-GLUCOSE  (cytosol)
   Genes: saca:FFV09_16835 or lmf:LMOf2365_0270 or cay:CEA_G2898 or fln:FLA_4894 or lmf:LMOf2365_0195 or hba:Hbal_2466 or lmf:LMOf2365_0194

5. 4-epimerase, EC 5.1.3.2
   UDP-glucose ⇌ UDP-galactose  (cytosol)
   Genes: nin:NADRNF5_2114 or tah:SU86_006860 or lmf:LMOf2365_2450

6. CTP:D-Tagatose 6-phosphate 1-phosphotransferase, EC 2.7.1.11
   D-Tagatose 6-phosphate + CTP ⇌ H+ + CDP + D-Tagatose 1,6-biphosphate  (cytosol)
   Genes: lmo:lmo1571

7. D-Tagatose 1,6-Bisphosphate D-Glyceraldehyde-3-Phosphate-Lyase (Glycerone-Phosphate-Forming), EC 4.1.2.40
   D-Tagatose 1,6-biphosphate ⇌ Glycerone-phosphate + Glyceraldehyde3-phosphate  (cytosol)
   Genes: lmf:LMOf2365_0568 or leo:AMK43_01060

8. ITP:D-Tagatose 6-phosphate 1-phosphotransferase, EC 2.7.1.11
   ITP + D-Tagatose 6-phosphate ⇌ H+ + IDP + D-Tagatose 1,6-biphosphate  (cytosol)
   Genes: lmo:lmo1571

9. UTP:D-Tagatose 6-phosphate 1-phosphotransferase, EC 2.7.1.11
   UTP + D-Tagatose 6-phosphate ⇌ UDP + H+ + D-Tagatose 1,6-biphosphate  (cytosol)
   Genes: lmo:lmo1571

10. ATP:D-tagatose-6-phosphate 1-phosphotransferase, EC 2.7.1.11, 2.7.1.144, 2.7.1.56
   ATP + D-Tagatose 6-phosphate ⇌ ADP + H+ + D-Tagatose 1,6-biphosphate  (cytosol)
   Genes: lmo:lmo1571

Genes: lmn:LM5578_2298, lmo:lmo2097, lmf:LMOf2365_0532, lmf:LMOf2365_0537, lmf:LMOf2365_0536, lmf:LMOf2365_2647, lmo:lmo2666, lmf:LMOf2365_2130, lmo:lmo2665, saca:FFV09_16835, lmf:LMOf2365_0270, cay:CEA_G2898, fln:FLA_4894, lmf:LMOf2365_0195, hba:Hbal_2466, lmf:LMOf2365_0194, lje:BUE77_05060, lct:BI355_1205, ssch:LH95_06735, sri:SELR_04240, liv:LIV_0816, schr:DWB92_03165, ssb:SSUBM407_0887, ssv:SSU98_1049, seri:SERIO_v1c00550, eft:M395_00605, eat:EAT1b_1051, lmoe:BN418_1054, csb:CLSA_c41100, erm:EYR00_14535, spat:A0O21_01305, ssch:LH95_06740, nin:NADRNF5_2114, tah:SU86_006860, lmf:LMOf2365_2450, lmf:LMOf2365_0568, leo:AMK43_01060, ppe:PEPE_0171, lmo:lmo1571

Subsystem: Galactose metabolism